Secondary transporters in an organism or community that the file does not name
Subsystem of GapfilledCSC031 (pnnl-predictive-phenomics/concerto), a genome-scale metabolic model of an organism or community that the file does not name. It holds 6 reactions and 2 genes.
The model file names no subsystems; reactions are grouped by the subsystem or pathway that their identifiers have in BiGG, VMH, KEGG or MetaCyc, so a group may be only a fragment of its pathway.

1. ABG4t2
   4-aminobenzoate-glutamate [extracellular space] + H+ [extracellular space] → 4-aminobenzoate-glutamate [cytosol] + H+ [cytosol]

2. CELBt2
   Cellobiose [extracellular space] + H+ [extracellular space] → Cellobiose [cytosol] + H+ [cytosol]
   Genes: LFNDFJ_07745

3. GALt2_3
   Beta D-Galactose [extracellular space] + H+ [extracellular space] → Beta D-Galactose [cytosol] + H+ [cytosol]
   Genes: LFNDFJ_07745

4. GLCAt2
   Alpha D-glucose [extracellular space] + H+ [extracellular space] → Alpha D-glucose [cytosol] + H+ [cytosol]
   Genes: LFNDFJ_07745

5. D sorbitol transport in via proton symport (SBTt2)
   H+ [extracellular space] + D-Sorbitol [extracellular space] → H+ [cytosol] + D-Sorbitol [cytosol]
   Genes: LFNDFJ_07745
   MetaNetX MNXR104291

6. Major Facilitator(MFS) TCDB:2.A.18.6.3 (r1143)
   L-Aspartate [extracellular space] + Sodium [extracellular space] → L-Aspartate [cytosol] + Sodium [cytosol]
   Genes: LFNDFJ_15780
   MetaNetX MNXR96086